Taurine and hypotaurine metabolism - Mycoplasma capricolum subsp. capripneumoniae ILRI181
KEGG pathway mcar00430
Organism: Mycoplasma capricolum subsp. capripneumoniae ILRI181 (Prokaryotes > Bacteria > Mycoplasmatota > Mycoplasma)
Genes are placed on KEGG's reference pathway by orthology. The organism may not use every step.
Class: Metabolism > Metabolism of other amino acids

## Phosphate acetyltransferase-acetate kinase pathway, acetyl-CoA => acetate (module M00579, complete in this genome)
1. Acetyl-CoA <=> Acetyl phosphate. Acetyl-CoA + Orthophosphate <=> CoA + Acetyl phosphate (R00230, EC 2.3.1.8). Catalysed by phosphate acetyltransferase: pta (MCCPILRI181_00283).
2. Acetyl phosphate <=> Acetate. ATP + Acetate <=> ADP + Acetyl phosphate (R00315, EC 2.7.2.1). Catalysed by acetate kinase: ackA (MCCPILRI181_00284).

## Modules complete in this genome
* Phosphate acetyltransferase-acetate kinase pathway, acetyl-CoA => acetate (M00579)
